serotonin degradation in an organism or community that the file does not name
Subsystem of filtered-Reactions.tbl (DriesClose/Validation-PaRMMoSaHN), a genome-scale metabolic model of an organism or community that the file does not name. It holds 17 reactions and 5 genes.

reaction | equation | compartment | EC | gene rule | PMID
rxn00543_c0: Ethanol:NAD+ oxidoreductase | NAD + Ethanol ⇌ H+ + NADH + Acetaldehyde | cytosol | 1.1.1.1 | EABAIN_11850 | -
rxn00763_c0: Glycerol:NAD+ oxidoreductase | NAD + Glycerol ⇌ H+ + NADH + D-Glyceraldehyde | cytosol | 1.1.1.1 | EABAIN_01540 or EABAIN_01890 or EABAIN_06590 or EABAIN_10490 or EABAIN_11850 | -
rxn01530_c0: Retinol:NAD+ oxidoreductase | NAD + Retinol ⇌ H+ + NADH + Retinal | cytosol | 1.1.1.1 | EABAIN_11850 | -
rxn01710_c0: Propane-1,3-diol:NAD+ 1-oxidoreductase | H+ + NADH + Propanal ⇌ NAD + Optal | cytosol | 1.1.1.1 | EABAIN_11850 | -
rxn01902_c0: Phenylethylalcohol:NAD+ oxidoreductase | NAD + 2-phenylethanol ⇌ H+ + NADH + alpha-Tolualdehyde | cytosol | 1.1.1.1 | EABAIN_11850 | -
rxn02996_c0: 4-Hydroxyphenylethanol:NAD+ oxidoreductase | NAD + Tyrosol ⇌ H+ + NADH + 4-Hydroxyphenylacetaldehyde | cytosol | 1.1.1.1 | EABAIN_11850 | -
rxn03282_c0: rxn03282 | NAD + 5beta-Cholestane-3alpha,7alpha,26-triol ⇌ H+ + NADH + 3alpha,7alpha-Dihydroxy-5beta-cholestan-26-al | cytosol | 1.1.1.1 | EABAIN_11850 | -
rxn03333_c0: 3,4-Dihydroxyphenylethyleneglycol:NAD+ oxidoreductase | NAD + 3,4-Dihydroxyphenylethyleneglycol ⇌ H+ + NADH + 3,4-Dihydroxymandelaldehyde | cytosol | 1.1.1.1 | EABAIN_11850 | -
rxn03955_c0: 3-Methylbutanol:NAD(P) oxidoreductase | NAD + Isoamyl alcohol ⇌ H+ + NADH + 3-Methylbutanal | cytosol | 1.1.1.1 | EABAIN_11850 | -
rxn04726_c0: 1-hydroxymethylnaphthalene:NAD+ oxidoreductase | NAD + 1-Naphthalenemethanol ⇌ H+ + NADH + 1-Naphthaldehyde | cytosol | 1.1.1.1 | EABAIN_11850 | -
rxn04736_c0: (2-naphthyl)methanol:NAD+ oxidoreductase | NAD + (2-Naphthyl)methanol ⇌ H+ + NADH + 2-Naphthaldehyde | cytosol | 1.1.1.1 | EABAIN_11850 | -
rxn04908_c0: Trichloroethanol:NAD+ oxidoreductase | H+ + NADH + Chloral hydrate → H2O + NAD + Trichloroethanol | cytosol | 1.1.1.1 | EABAIN_11850 | -
rxn11809_c0: alcophosphamide:NAD+ oxidoreductase | H+ + NADH + Aldophosphamide ⇌ NAD + Alcophosphamide | cytosol | 1.1.1.1 | EABAIN_11850 | -
rxn11834_c0: 2-phenyl-1,3-propanediol monocarbamate:NAD+ oxidoreductase | NAD + 2-Phenyl-1,3-propanediol monocarbamate ⇌ H+ + NADH + 3-Carbamoyl-2-phenylpropionaldehyde | cytosol | 1.1.1.1 | EABAIN_11850 | -
rxn11838_c0: 4-hydroxy-5-phenyltetrahydro-1,3-oxazin-2-one:NAD+ oxidoreductase | NAD + 4-Hydroxy-5-phenyltetrahydro-1,3-oxazin-2-one ⇌ H+ + NADH + 5-Phenyl-1,3-oxazinane-2,4-dione | cytosol | 1.1.1.1 | EABAIN_11850 | -
rxn14054_c0: trans-3-Chloro-2-propene-1-ol:NAD+ oxidoreductase | NAD + trans-3-Chloro-2-propene-1-ol ⇌ H+ + NADH + 3-Chloroallyl aldehyde | cytosol | 1.1.1.1 | EABAIN_11850 | -
rxn14089_c0: cis-3-Chloro-2-propene-1-ol:NAD+ oxidoreductase | NAD + cis-3-Chloro-2-propene-1-ol ⇌ H+ + NADH + cis-3-Chloroallyl aldehyde | cytosol | 1.1.1.1 | EABAIN_11850 | -

Genes: EABAIN_11850, EABAIN_01540, EABAIN_01890, EABAIN_06590, EABAIN_10490